De Novo Triacylglycerol Biosynthesis TG(10:0/20:0/a-25:0) (SMP0105001, PW106042)

Organism: Rattus norvegicus
Category: Metabolic

Summary:
A triglyceride (TG, triacylglycerol, TAG, or triacylglyceride) is an ester derived from glycerol and three fatty acids. Triglycerides are the main constituents of body fat in humans and other animals, as well as vegetable fat. They are also present in the blood to enable the bidirectional transference of adipose fat and blood glucose from the liver, and are a major component of human skin oils (Wikipedia). De novo biosynthesis of triglycerides is also known as the phosphatidic acid pathway, and it is mainly associated with the liver and adipose tissue. All membrane-localized enzymes are coloured dark green in the image. First, dihydroxyacetone phosphate (or glycerone phosphate) from glycolysis is used by the cytosolic enzyme glycerol-3-phosphate dehydrogenase [NAD(+)] to synthesize sn-glycerol 3-phosphate. Second, the mitochondrial outer membrane enzyme glycerol-3-phosphate acyltransferase esterifies an acyl-group to the sn-1 position of sn-glycerol 3-phosphate to form 1-acyl-sn-glycerol 3-phosphate (lysophosphatidic acid or LPA). The next three steps are localized to the endoplasmic reticulum membrane. The enzyme 1-acyl-sn-glycerol-3-phosphate acyltransferase converts LPA into phosphatidic acid (1,2-diacyl-sn-glycerol 3-phosphate) by esterifying an acyl-group to the sn-2 position of the glycerol backbone. Next, magnesium-dependent phosphatidate phosphatase catalyzes the conversion of phosphatidic acid into diacylglycerol. Last, the enzyme diacylglycerol O-acyltransferase synthesizes triacylglycerol from diacylglycerol and a fatty acyl-CoA.

Reactions:
1. NADH + Dihydroxyacetone phosphate + Hydrogen Ion => NAD + Glycerol 3-phosphate; catalyst: Glycerol-3-phosphate dehydrogenase [NAD(+)], cytoplasmic (Gpd1l)
2. Decanoyl-CoA + Glycerol 3-phosphate => Coenzyme A + LPA(10:0/0:0); catalyst: Glycerol-3-phosphate acyltransferase 2, mitochondrial (Gpat2)
3. Transport: LPA(10:0/0:0) [Mitochondrial Outer Membrane] => LPA(10:0/0:0) [Endoplasmic Reticulum Membrane]
4. Eicosanoyl-CoA + LPA(10:0/0:0) => Coenzyme A + PA(10:0/20:0); catalyst: 1-acylglycerol-3-phosphate O-acyltransferase 1
5. Water + PA(10:0/20:0) => DG(10:0/20:0/0:0) + Phosphate; catalyst: Lipin 2
6. DG(10:0/20:0/0:0) + Anteisopentacosanoyl-CoA => Coenzyme A + TG(10:0/20:0/a-25:0); catalyst: Diacylglycerol O-acyltransferase (Dgat1)

Linked pathways:
Glycolysis via Dihydroxyacetone phosphate

Proteins:
Glycerol-3-phosphate dehydrogenase [NAD(+)] (Gpd1l, D3ZAP9); Glycerol-3-phosphate acyltransferase 2, mitochondrial (Gpat2, D3ZI76); 1-acylglycerol-3-phosphate O-acyltransferase 1; Lipin 2; Diacylglycerol O-acyltransferase 1 (Dgat1, Q9ERM3)

Metabolites:
Anteisopentacosanoyl-CoA; Coenzyme A; DG(10:0/20:0/0:0); Decanoyl-CoA; Dihydroxyacetone phosphate; Eicosanoyl-CoA; Glycerol 3-phosphate; Hydrogen Ion; LPA(10:0/0:0); NAD; NADH; PA(10:0/20:0); Phosphate; TG(10:0/20:0/a-25:0); Water